Alanine, aspartate and glutamate metabolism in Komagataella pastoris
Subsystem of Pichia pastoris (DTUBiobuilder-2021/Pheast), a genome-scale metabolic model of Komagataella pastoris. It holds 23 reactions and 23 genes.

1. (S)-1-pyrroline-5-carboxylate:NAD+ oxidoreductase
   NAD+_C21H28N7O14P2 + 2 H2O_H2O + (S)-1-Pyrroline-5-carboxylate_C5H7NO2 -> H+_H + NADH_C21H29N7O14P2 + L-Glutamate_C5H9NO4  (mitochondrion)
   Genes: PAS_chr2-2_0496

2. L-Aspartate:2-oxoglutarate aminotransferase
   2-Oxoglutarate_C5H6O5 + L-Aspartate_C4H7NO4 <-> Oxaloacetate_C4H4O5 + L-Glutamate_C5H9NO4  (mitochondrion)
   Genes: PAS_chr1-1_0200

3. L-Alanine:glyoxylate aminotransferase
   Glyoxylate_C2H2O3 + L-Alanine_C3H7NO2 -> Pyruvate_C3H4O3 + Glycine_C2H5NO2  (cytosol)
   Genes: PAS_chr4_0416

4. L-Alanine:2-oxoglutarate aminotransferase
   2-Oxoglutarate_C5H6O5 + L-Alanine_C3H7NO2 <-> Pyruvate_C3H4O3 + L-Glutamate_C5H9NO4  (cytosol)
   Genes: PAS_chr3_0482

5. L-Glutamate:NAD+ oxidoreductase (deaminating)
   H2O_H2O + NAD+_C21H28N7O14P2 + L-Glutamate_C5H9NO4 -> NADH_C21H29N7O14P2 + H+_H + 2-Oxoglutarate_C5H6O5 + NH3_NH3  (cytosol)
   Genes: PAS_chr2-1_0311

6. L-Glutamate:NADP+ oxidoreductase (transaminating)
   H+_H + NADPH_C21H30N7O17P3 + 2-Oxoglutarate_C5H6O5 + L-Glutamine_C5H10N2O3 -> NADP+_C21H29N7O17P3 + 2 L-Glutamate_C5H9NO4  (cytosol)
   Genes: PAS_chr3_1024

7. L-Aspartate:2-oxoglutarate aminotransferase
   2-Oxoglutarate_C5H6O5 + L-Aspartate_C4H7NO4 <-> Oxaloacetate_C4H4O5 + L-Glutamate_C5H9NO4  (cytosol)
   Genes: PAS_chr4_0974

8. 4-Aminobutanoate:2-oxoglutarate aminotransferase
   2-Oxoglutarate_C5H6O5 + 4-Aminobutanoate_C4H9NO2 <-> L-Glutamate_C5H9NO4 + Succinate semialdehyde_C4H6O3  (cytosol)
   Genes: PAS_chr2-1_0107 or PAS_chr4_0677

9. L-glutamate 1-carboxy-lyase (4-aminobutanoate-forming)
   L-Glutamate_C5H9NO4 -> CO2_CO2 + 4-Aminobutanoate_C4H9NO2  (cytosol)
   Genes: PAS_chr3_0965 or PAS_chr2-1_0343

10. Carbon-dioxide:ammonia ligase
   2 ATP_C10H16N5O13P3 + H2O_H2O + CO2_CO2 + L-Glutamine_C5H10N2O3 -> 2 ADP_C10H15N5O10P2 + Orthophosphate_H3PO4 + L-Glutamate_C5H9NO4 + Carbamoyl phosphate_CH4NO5P  (cytosol)
   Genes: PAS_chr2-2_0142

11. L-Glutamate:ammonia ligase (ADP-forming)
   ATP_C10H16N5O13P3 + L-Glutamate_C5H9NO4 + NH3_NH3 -> ADP_C10H15N5O10P2 + Orthophosphate_H3PO4 + L-Glutamine_C5H10N2O3  (cytosol)
   Genes: PAS_chr4_0785

12. L-glutamate:NAD+ oxidoreductase (transaminating)
   NADH_C21H29N7O14P2 + H+_H + 2-Oxoglutarate_C5H6O5 + L-Glutamine_C5H10N2O3 -> NAD+_C21H28N7O14P2 + 2 L-Glutamate_C5H9NO4  (cytosol)
   Genes: PAS_chr3_1024

13. 5-phosphoribosylamine:diphosphate phospho-alpha-D-ribosyltransferase
   H2O_H2O + 5-Phospho-alpha-D-ribose 1-diphosphate_C5H13O14P3 + L-Glutamine_C5H10N2O3 -> Diphosphate_P2H4O7 + L-Glutamate_C5H9NO4 + 5-Phosphoribosylamine_C5H12NO7P  (cytosol)
   Genes: PAS_chr1-1_0430

14. L-glutamine:D-fructose-6-phosphate isomerase (deaminating);
   beta-D-Fructose 6-phosphate_C6H13O9P + L-Glutamine_C5H10N2O3 -> L-Glutamate_C5H9NO4 + D-Glucosamine 6-phosphate_C6H14NO8P  (cytosol)
   Genes: PAS_chr2-1_0626

15. L-Glutamine amidohydrolase
   H2O_H2O + L-Glutamine_C5H10N2O3 -> L-Glutamate_C5H9NO4 + NH3_NH3  (cytosol)

16. L-Glutamate:NADP+ oxidoreductase (deaminating)
   H+_H + NADPH_C21H30N7O17P3 + 2-Oxoglutarate_C5H6O5 + NH3_NH3 -> H2O_H2O + NADP+_C21H29N7O17P3 + L-Glutamate_C5H9NO4  (cytosol)
   Genes: PAS_chr1-1_0107

17. Succinate-semialdehyde:NADP+ oxidoreductase
   H2O_H2O + NADP+_C21H29N7O17P3 + Succinate semialdehyde_C4H6O3 <-> H+_H + NADPH_C21H30N7O17P3 + Succinate_C4H6O4  (cytosol)
   Genes: PAS_chr1-3_0024

18. L-Aspartic acid:oxygen oxidoreductase (deaminating)
   H2O_H2O + Oxygen_O2 + L-Aspartate_C4H7NO4 -> Oxaloacetate_C4H4O5 + H2O2_H2O2 + NH3_NH3  (cytosol)
   Genes: PAS_chr3_0406

19. L-Asparagine amidohydrolase
   H2O_H2O + L-Asparagine_C4H8N2O3 -> L-Aspartate_C4H7NO4 + NH3_NH3  (cytosol)
   Genes: PAS_chr3_0591 or PAS_chr2-2_0481

20. L-Citrulline:L-aspartate ligase (AMP-forming)
   ATP_C10H16N5O13P3 + L-Citrulline_C6H13N3O3 + L-Aspartate_C4H7NO4 -> Diphosphate_P2H4O7 + AMP_C10H14N5O7P + N-(L-Arginino)succinate_C10H18N4O6  (cytosol)
   Genes: PAS_chr3_0216

21. 2-(Nomega-L-arginino)succinate arginine-lyase (fumarate-forming)
   N-(L-Arginino)succinate_C10H18N4O6 -> Fumarate_C4H4O4 + L-Arginine_C6H14N4O2  (cytosol)
   Genes: PAS_chr1-1_0389

22. L-aspartate:L-glutamine amido-ligase (AMP-forming)
   ATP_C10H16N5O13P3 + H2O_H2O + L-Aspartate_C4H7NO4 + L-Glutamine_C5H10N2O3 -> Diphosphate_P2H4O7 + AMP_C10H14N5O7P + L-Glutamate_C5H9NO4 + L-Asparagine_C4H8N2O3  (cytosol)
   Genes: PAS_chr3_0675

23. D-alanine:oxygen oxidoreductase (deaminating)
   H2O_H2O [cytosol] + Oxygen_O2 [peroxisome] + L-Alanine_C3H7NO3 [peroxisome] -> H2O2_H2O2 [peroxisome] + Pyruvate [peroxisome] + NH3 [peroxisome]
   Genes: PAS_chr3_0406

Genes: PAS_chr1-3_0024, PAS_chr3_1024, PAS_chr2-1_0311, PAS_chr1-1_0107, PAS_chr3_0406, PAS_chr2-2_0496, PAS_chr1-1_0430, PAS_chr1-1_0200, PAS_chr4_0974, PAS_chr2-1_0626, PAS_chr2-1_0107, PAS_chr4_0677, PAS_chr3_0482, PAS_chr4_0416, PAS_chr3_0591, PAS_chr2-2_0481, PAS_chr3_0965, PAS_chr2-1_0343, PAS_chr1-1_0389, PAS_chr4_0785, PAS_chr3_0216, PAS_chr3_0675, PAS_chr2-2_0142